EMBL GEMs Bifidobacterium pseudolongum PV8 2: Cysteine Metabolism
Organism: Bifidobacterium pseudolongum PV8 2
9 reactions and 8 genes.
The model file names no subsystems; reactions are grouped by the subsystem or pathway that their identifiers have in BiGG, VMH, KEGG or MetaCyc, so a group may be only a fragment of its pathway.

reaction | equation | compartment | EC | gene rule | PMID
AMPTASECG: Alanyl aminopeptidase (cys-gly) | Cys-Gly + H2O → L-Cysteine + Glycine | cytosol | 3.4.13.18 | WP_022858692.1 | -
CYSDS: Cysteine Desulfhydrase | L-Cysteine + H2O → Hydrogen sulfide + Ammonium + Pyruvate | cytosol | 4.4.1.8 | WP_022858264.1 | -
CYSS: Cysteine synthase | O-Acetyl-L-serine + Hydrogen sulfide → Acetate + L-Cysteine + H+ | cytosol | 2.5.1.65 | WP_022858649.1 | -
CYSTA: Cysteine transaminase | 2-Oxoglutarate + L-Cysteine ⇌ L-Glutamate + Mercaptopyruvate | cytosol | 2.6.1.3 | WP_039172239.1 | -
BPNT: 3',5'-bisphosphate nucleotidase | H2O + Adenosine 3',5'-bisphosphate → AMP + Phosphate | cytosol | 3.1.3.7 | - | -
SADT2: Sulfate adenyltransferase | ATP + GTP + H2O + Sulfate → Adenosine 5'-phosphosulfate + GDP + Phosphate + Diphosphate | cytosol | 2.7.7.4 | WP_022857769.1 | -
ADSK: Adenylyl-sulfate kinase | Adenosine 5'-phosphosulfate + ATP → ADP + H+ + 3'-Phosphoadenylyl sulfate | cytosol | 2.7.1.25 | WP_052177315.1 | -
SERAT: Serine O-acetyltransferase | Acetyl-CoA + L-Serine ⇌ O-Acetyl-L-serine + CoA | cytosol | 2.3.1.30 | WP_039172435.1 | -
SLCYSS: O-acetyl-L-serine sulfhydrylase | O-Acetyl-L-serine + Thiosulfate → Acetate + S-Sulfo-L-cysteine | cytosol | 2.5.1.47 | WP_039172549.1 | -